Metabolic pathways - Paenibacillus sp. E222 (part 4 of 7)
KEGG pathway pezz01100
Organism: Paenibacillus sp. E222 (Prokaryotes > Bacteria > Bacilli > Paenibacillus)
Projected from a reference pathway through KEGG orthologs, so not all of it need apply to this organism.

Tryptophan biosynthesis, chorismate => tryptophan (module M00023, partly present)
5) Indoleglycerol phosphate <=> L-Tryptophan. L-Serine + Indoleglycerol phosphate <=> L-Tryptophan + D-Glyceraldehyde 3-phosphate + H2O (R02722, EC 4.2.1.20). Catalysed by tryptophan synthase alpha chain: HW560_17500; tryptophan synthase beta chain: trpB (HW560_17495).

De novo pyrimidine biosynthesis, glutamine (+ PRPP) => UMP (module M00051, partly present)
1) L-Glutamine <=> Carbamoyl phosphate. 2 ATP + L-Glutamine + HCO3- + H2O <=> 2 ADP + Orthophosphate + L-Glutamate + Carbamoyl phosphate (R00575, EC 6.3.5.5). Catalysed by carbamoyl-phosphate synthase large subunit: carB (HW560_15440); carbamoyl-phosphate synthase small subunit: carA (HW560_15435).
2) Carbamoyl phosphate <=> N-Carbamoyl-L-aspartate. Carbamoyl phosphate + L-Aspartate <=> Orthophosphate + N-Carbamoyl-L-aspartate (R01397, EC 2.1.3.2). Catalysed by aspartate carbamoyltransferase catalytic subunit: HW560_15425.
3) N-Carbamoyl-L-aspartate <=> (S)-Dihydroorotate. (S)-Dihydroorotate + H2O <=> N-Carbamoyl-L-aspartate (R01993, EC 3.5.2.3). Catalysed by dihydroorotase: HW560_15430, HW560_24610.
4) (S)-Dihydroorotate <=> Orotate. (S)-Dihydroorotate + Quinone <=> Orotate + Hydroquinone (R01868, EC 1.3.5.2). Catalysed by dihydroorotate dehydrogenase: HW560_27910.
5) Orotate + 5-Phospho-alpha-D-ribose 1-diphosphate <=> Orotidine 5'-phosphate. Orotidine 5'-phosphate + Diphosphate <=> Orotate + 5-Phospho-alpha-D-ribose 1-diphosphate (R01870, EC 2.4.2.10). Catalysed by orotate phosphoribosyltransferase: HW560_15450.
6) Orotidine 5'-phosphate <=> UMP. Orotidine 5'-phosphate <=> UMP + CO2 (R00965, EC 4.1.1.23). Catalysed by orotidine-5'-phosphate decarboxylase: pyrF (HW560_15445).

Purine degradation, xanthine => urea (module M00546, partly present)
1) Xanthine <=> Urate. Reaction R02103 (pucD, HW560_22735, HW560_22725), as in step 7 of module M00958.
2) Urate <=> 5-Hydroxyisourate. Urate + Oxygen + H2O <=> 5-Hydroxyisourate + Hydrogen peroxide (R02106, EC 1.7.3.3). Catalysed by urate oxidase / 2-oxo-4-hydroxy-4-carboxy-5-ureidoimidazoline decarboxylase: pucL (HW560_22780). Alternatively: Urate + NADH + H+ + Oxygen <=> 5-Hydroxyisourate + NAD+ + H2O (R09514, EC 1.14.13.113). Catalysed by FAD-dependent urate hydroxylase: HW560_28410.
3) 5-Hydroxyisourate <=> 5-Hydroxy-2-oxo-4-ureido-2,5-dihydro-1H-imidazole-5-carboxylate. 5-Hydroxyisourate + H2O <=> 5-Hydroxy-2-oxo-4-ureido-2,5-dihydro-1H-imidazole-5-carboxylate (R06601, EC 3.5.2.17). Catalysed by 5-hydroxyisourate hydrolase: uraH (HW560_22775).
4) 5-Hydroxy-2-oxo-4-ureido-2,5-dihydro-1H-imidazole-5-carboxylate <=> (S)-Allantoin. 5-Hydroxy-2-oxo-4-ureido-2,5-dihydro-1H-imidazole-5-carboxylate <=> (S)-Allantoin + CO2 (R06604, EC 4.1.1.97). Catalysed by urate oxidase / 2-oxo-4-hydroxy-4-carboxy-5-ureidoimidazoline decarboxylase: pucL.
5) (S)-Allantoin <=> Allantoate. (S)-Allantoin + H2O <=> Allantoate (R02425, EC 3.5.2.5). Catalysed by allantoinase: allB (HW560_22770).
6) Allantoate <=> Urea. Reaction R02422. No gene is listed for this step.

Methylcitrate cycle (module M00982, partly present)
1) Oxaloacetate + Propanoyl-CoA <=> 2-Methylcitrate. 2-Methylcitrate + CoA <=> Propanoyl-CoA + Oxaloacetate + H2O (R00931, EC 2.3.3.5). Catalysed by 2-methylcitrate synthase: citZ.
2) 2-Methylcitrate <=> 2-Methyl-trans-aconitate. Reaction R11263. No gene is listed for this step.
3) 2-Methyl-trans-aconitate <=> (Z)-But-2-ene-1,2,3-tricarboxylate. Reaction R11264. No gene is listed for this step.
4) (Z)-But-2-ene-1,2,3-tricarboxylate <=> (2S,3R)-3-Hydroxybutane-1,2,3-tricarboxylate. (2S,3R)-3-Hydroxybutane-1,2,3-tricarboxylate <=> (Z)-But-2-ene-1,2,3-tricarboxylate + H2O (R04425, EC 4.2.1.99). Catalysed by aconitate hydratase A / 2-methylisocitrate dehydratase: acnA.
5) (2S,3R)-3-Hydroxybutane-1,2,3-tricarboxylate <=> Succinate. Reaction R00409. No gene is listed for this step.
6) Succinate <=> Fumarate. Reaction R02164 (sdhA, sdhB, HW560_11260), as in step 8 of module M00009.
7) Fumarate <=> (S)-Malate. Reaction R01082 (fumC), as in step 9 of module M00009.
8) (S)-Malate <=> Oxaloacetate. Reaction R00342 (mdh), as in step 10 of module M00009. Alternatively: Reaction R00361 (HW560_06040), as in step 10 of module M00009.

Staphyloferrin B biosynthesis, L-serine => staphyloferrin B (module M00875, partly present)
1) L-Serine <=> O-Phospho-L-serine. Reaction R12344. No gene is listed for this step.
2) O-Phospho-L-serine <=> N-[(2S)-2-Amino-2-carboxyethyl]-L-glutamate. O-Phospho-L-serine + L-Glutamate <=> N-[(2S)-2-Amino-2-carboxyethyl]-L-glutamate + Orthophosphate (R11705, EC 2.5.1.140). Catalysed by N-(2-amino-2-carboxyethyl)-L-glutamate synthase: sbnA (HW560_25615).
3) N-[(2S)-2-Amino-2-carboxyethyl]-L-glutamate <=> L-2,3-Diaminopropanoate. N-[(2S)-2-Amino-2-carboxyethyl]-L-glutamate + NAD+ + H2O <=> 2-Oxoglutarate + L-2,3-Diaminopropanoate + NADH + H+ (R11655, EC 1.5.1.51). Catalysed by N-[(2S)-2-amino-2-carboxyethyl]-L-glutamate dehydrogenase: sbnB (HW560_25610).
4) L-2,3-Diaminopropanoate + Citrate <=> 2-[(L-Alanin-3-ylcarbamoyl)methyl]-2-hydroxybutanedioate. ATP + L-2,3-Diaminopropanoate + Citrate <=> AMP + Diphosphate + 2-[(L-Alanin-3-ylcarbamoyl)methyl]-2-hydroxybutanedioate (R12308, EC 6.3.2.54). Catalysed by L-2,3-diaminopropanoate---citrate ligase: HW560_25625.
5) 2-[(L-Alanin-3-ylcarbamoyl)methyl]-2-hydroxybutanedioate <=> 2-[(2-Aminoethylcarbamoyl)methyl]-2-hydroxybutanedioate. 2-[(L-Alanin-3-ylcarbamoyl)methyl]-2-hydroxybutanedioate <=> 2-[(2-Aminoethylcarbamoyl)methyl]-2-hydroxybutanedioate + CO2 (R12309, EC 4.1.1.117). Catalysed by 2-[(L-alanin-3-ylcarbamoyl)methyl]-2-hydroxybutanedioate decarboxylase: HW560_25605.
6) 2-[(2-Aminoethylcarbamoyl)methyl]-2-hydroxybutanedioate <=> 2-[(L-Alanin-3-ylcarbamoyl)methyl]-3-(2-aminoethylcarbamoyl)-2-hydroxypropanoate. ATP + 2-[(2-Aminoethylcarbamoyl)methyl]-2-hydroxybutanedioate + L-2,3-Diaminopropanoate <=> AMP + Diphosphate + 2-[(L-Alanin-3-ylcarbamoyl)methyl]-3-(2-aminoethylcarbamoyl)-2-hydroxypropanoate (R12311, EC 6.3.2.55). Catalysed by 2-[(L-alanin-3-ylcarbamoyl)methyl]-3-(2-aminoethylcarbamoyl)-2-hydroxypropanoate/diaminobutyryl-citryl-ethanolamine synthase: HW560_25600.
7) 2-[(L-Alanin-3-ylcarbamoyl)methyl]-3-(2-aminoethylcarbamoyl)-2-hydroxypropanoate <=> Staphyloferrin B. Reaction R12312. No gene is listed for this step.

Glucuronate degradation, glucuronate => pyruvate + glyceraldehyde-3P (module M00061, partly present)
1) D-Glucuronate <=> D-Fructuronate (R01482, EC 5.3.1.12). Catalysed by glucuronate isomerase: uxaC.
2) D-Fructuronate <=> D-Mannonate. Reaction R02454. No gene is listed for this step.
3) D-Mannonate <=> 2-Dehydro-3-deoxy-D-gluconate. D-Mannonate <=> 2-Dehydro-3-deoxy-D-gluconate + H2O (R05606, EC 4.2.1.8). Catalysed by mannonate dehydratase: uxuA (HW560_22490); mannonate dehydratase: HW560_23450.
4) 2-Dehydro-3-deoxy-D-gluconate <=> 2-Dehydro-3-deoxy-6-phospho-D-gluconate. Reaction R01541 (HW560_12655, HW560_24595), as in step 4 of module M00631.
5) 2-Dehydro-3-deoxy-6-phospho-D-gluconate <=> Pyruvate + D-Glyceraldehyde 3-phosphate. Reaction R05605 (HW560_10285, HW560_12660), as in step 5 of module M00631.

Menaquinone biosynthesis, futalosine pathway (module M00930, partly present)
1) Chorismate <=> 3-[(1-Carboxyvinyl)oxy]benzoate. Reaction R10666. No gene is listed for this step.
2) 3-[(1-Carboxyvinyl)oxy]benzoate <=> 6-Amino-6-deoxyfutalosine. S-Adenosyl-L-methionine + 3-[(1-Carboxyvinyl)oxy]benzoate + H2O <=> 6-Amino-6-deoxyfutalosine + L-Methionine + HCO3- (R10667, EC 2.5.1.120). Catalysed by aminodeoxyfutalosine synthase: mqnE (HW560_11065).
3) 6-Amino-6-deoxyfutalosine <=> Futalosine. Reaction R10695. No gene is listed for this step.
4) Futalosine <=> Dehypoxanthine futalosine. Futalosine + H2O <=> Dehypoxanthine futalosine + Hypoxanthine (R08587, EC 3.2.2.26). Catalysed by futalosine hydrolase: HW560_32775.
5) Dehypoxanthine futalosine <=> Cyclic dehypoxanthine futalosine. Dehypoxanthine futalosine + S-Adenosyl-L-methionine <=> Cyclic dehypoxanthine futalosine + 5'-Deoxyadenosine + L-Methionine (R08588, EC 1.21.98.1). Catalysed by cyclic dehypoxanthinyl futalosine synthase: mqnC (HW560_29140).
6) Cyclic dehypoxanthine futalosine <=> 1,4-Dihydroxy-6-naphthoate. Cyclic dehypoxanthine futalosine <=> 1,4-Dihydroxy-6-naphthoate + Glycerone (R08589, EC 4.1.99.29). Catalysed by 5,8-dihydroxy-2-naphthoate synthase: HW560_32780.

CDP-Abe biosynthesis, Glc-1P => CDP-Abe (module M01030, partly present)
1) D-Glucose 1-phosphate <=> CDP-glucose. CTP + D-Glucose 1-phosphate <=> Diphosphate + CDP-glucose (R00956, EC 2.7.7.33). Catalysed by glucose-1-phosphate cytidylyltransferase: rfbF (HW560_08805).
2) CDP-glucose <=> CDP-4-dehydro-6-deoxy-D-glucose. CDP-glucose <=> CDP-4-dehydro-6-deoxy-D-glucose + H2O (R02426, EC 4.2.1.45). Catalysed by CDP-glucose 4,6-dehydratase: rfbG (HW560_08810).
3) CDP-4-dehydro-6-deoxy-D-glucose <=> CDP-4-dehydro-3,6-dideoxy-D-glucose. CDP-4-dehydro-3,6-dideoxy-D-glucose + NAD+ + H2O <=> CDP-4-dehydro-6-deoxy-D-glucose + NADH + H+ (R03391, EC 1.17.1.1). Catalysed by CDP-4-dehydro-6-deoxyglucose reductase, E1: rfbH (HW560_08800). Alternatively: CDP-4-dehydro-3,6-dideoxy-D-glucose + NADP+ + H2O <=> CDP-4-dehydro-6-deoxy-D-glucose + NADPH + H+ (R03392, EC 1.17.1.1). Catalysed by CDP-4-dehydro-6-deoxyglucose reductase, E1: rfbH.
4) CDP-4-dehydro-3,6-dideoxy-D-glucose <=> CDP-abequose. Reaction R08711. No gene is listed for this step.

Phenylalanine biosynthesis, chorismate => phenylpyruvate => phenylalanine (module M00024, partly present)
1) Chorismate <=> Prephenate (R01715, EC 5.4.99.5). Catalysed by chorismate mutase: aroH (HW560_17470); chorismate mutase: HW560_12240; 3-deoxy-7-phosphoheptulonate synthase / chorismate mutase: HW560_24750.
2) Prephenate <=> Phenylpyruvate. Prephenate <=> Phenylpyruvate + H2O + CO2 (R01373, EC 4.2.1.51). Catalysed by prephenate dehydratase: pheA (HW560_12260).
3) Phenylpyruvate <=> L-Phenylalanine. L-Phenylalanine + 2-Oxoglutarate <=> Phenylpyruvate + L-Glutamate (R00694, EC 2.6.1.9). Catalysed by histidinol-phosphate aminotransferase: HW560_00730, HW560_17505.

Tyrosine biosynthesis, chorismate => HPP => tyrosine (module M00025, partly present)
1) Chorismate <=> Prephenate. Reaction R01715 (aroH, HW560_12240, HW560_24750), as in step 1 of module M00024.
2) Prephenate <=> 3-(4-Hydroxyphenyl)pyruvate. Prephenate + NAD+ <=> 3-(4-Hydroxyphenyl)pyruvate + CO2 + NADH + H+ (R01728, EC 1.3.1.12). Catalysed by prephenate dehydrogenase: HW560_17510.
3) 3-(4-Hydroxyphenyl)pyruvate <=> L-Tyrosine. L-Tyrosine + 2-Oxoglutarate <=> 3-(4-Hydroxyphenyl)pyruvate + L-Glutamate (R00734, EC 2.6.1.9). Catalysed by histidinol-phosphate aminotransferase: HW560_00730, HW560_17505.

Methionine degradation (module M00035, partly present)
1) L-Methionine <=> S-Adenosyl-L-methionine. Reaction R00177 (HW560_08660), as in step 1 of module M00034.
2) S-Adenosyl-L-methionine <=> S-Adenosyl-L-homocysteine. S-Adenosyl-L-methionine + DNA cytosine <=> S-Adenosyl-L-homocysteine + 5-Methylcytosine in DNA (R04858, EC 2.1.1.37). Catalysed by DNA (cytosine-5)-methyltransferase 1: HW560_01390, HW560_01400.
3) S-Adenosyl-L-homocysteine <=> L-Homocysteine. S-Adenosyl-L-homocysteine + H2O <=> Adenosine + L-Homocysteine (R00192, EC 3.13.2.1). Catalysed by adenosylhomocysteinase: HW560_15225, HW560_28305.
4) L-Serine + L-Homocysteine <=> L-Cystathionine. Reaction R01290. No gene is listed for this step.

C1-unit interconversion, prokaryotes (module M00140, partly present)
1) Tetrahydrofolate <=> 5,10-Methylenetetrahydrofolate. 5,10-Methylenetetrahydrofolate + Glycine + H2O <=> Tetrahydrofolate + L-Serine (R00945, EC 2.1.2.1). Catalysed by glycine hydroxymethyltransferase: HW560_08485.
2) 5,10-Methylenetetrahydrofolate <=> 5,10-Methenyltetrahydrofolate. 5,10-Methylenetetrahydrofolate + NADP+ <=> 5,10-Methenyltetrahydrofolate + NADPH (R01220, EC 1.5.1.5). Catalysed by methylenetetrahydrofolate dehydrogenase (NADP+) / methenyltetrahydrofolate cyclohydrolase: folD (HW560_16920), HW560_23395.
3) 5,10-Methenyltetrahydrofolate <=> 10-Formyltetrahydrofolate. 5,10-Methenyltetrahydrofolate + H2O <=> 10-Formyltetrahydrofolate + H+ (R01655, EC 3.5.4.9). Catalysed by methylenetetrahydrofolate dehydrogenase (NADP+) / methenyltetrahydrofolate cyclohydrolase: folD, HW560_23395.
4) 10-Formyltetrahydrofolate <=> Tetrahydrofolate. Reaction R00943. No gene is listed for this step.

Isoleucine biosynthesis, pyruvate => 2-oxobutanoate (module M00535, partly present)
1) Pyruvate <=> (R)-2-Methylmalate. Reaction R07399. No gene is listed for this step.
2) (R)-2-Methylmalate <=> 2-Methylmaleate. (R)-2-Methylmalate <=> 2-Methylmaleate + H2O (R03896, EC 4.2.1.35). Catalysed by 3-isopropylmalate/(R)-2-methylmalate dehydratase large subunit: leuC; 3-isopropylmalate/(R)-2-methylmalate dehydratase small subunit: leuD.
3) 2-Methylmaleate <=> D-erythro-3-Methylmalate. 2-Methylmaleate + H2O <=> D-erythro-3-Methylmalate (R03898, EC 4.2.1.35). Catalysed by 3-isopropylmalate/(R)-2-methylmalate dehydratase large subunit: leuC; 3-isopropylmalate/(R)-2-methylmalate dehydratase small subunit: leuD.
4) D-erythro-3-Methylmalate <=> 2-Oxobutanoate. 2-Oxobutanoate + CO2 + NADH + H+ <=> D-erythro-3-Methylmalate + NAD+ (R00994, EC 1.1.1.85). Catalysed by 3-isopropylmalate dehydrogenase: leuB.

Betaine degradation, bacteria, betaine => pyruvate (module M00975, partly present)
1) Betaine <=> N,N-Dimethylglycine. Reaction R13016. No gene is listed for this step.
2) N,N-Dimethylglycine <=> Sarcosine. Reaction R01564 or R01565 or R13028. No gene is listed for this step.
3) Sarcosine <=> Glycine. Sarcosine + H2O + Oxygen <=> Glycine + Formaldehyde + Hydrogen peroxide (R00610, EC 1.5.3.1). Catalysed by sarcosine oxidase: solA (HW560_13635), solA (HW560_20225).
4) Glycine <=> L-Serine. Reaction R00945 (HW560_08485), as in step 1 of module M00140.
5) L-Serine <=> Pyruvate. L-Serine <=> Pyruvate + Ammonia (R00220, EC 4.3.1.17, 4.3.1.19). Catalysed by L-serine dehydratase: sdaAA (HW560_02920), sdaAB (HW560_02925), sdaAA (HW560_13135), sdaAB (HW560_13140); threonine dehydratase: ilvA (HW560_01565).

Guanine ribonucleotide degradation, GMP => Urate (module M00959, partly present)
1) GMP <=> Guanosine. GMP + H2O <=> Guanosine + Orthophosphate (R01227, EC 3.1.3.5). Catalysed by 5'-nucleotidase: HW560_05820; 5'-nucleotidase / UDP-sugar diphosphatase: HW560_32205.
2) Guanosine <=> Guanine. Guanosine + Orthophosphate <=> Guanine + alpha-D-Ribose 1-phosphate (R02147, EC 2.4.2.1). Catalysed by purine-nucleoside phosphorylase: HW560_13190, HW560_17110; purine-nucleoside phosphorylase: deoD; purine-nucleoside/S-methyl-5'-thioadenosine phosphorylase / adenosine deaminase: pgeF; purine/pyrimidine-nucleoside phosphorylase: HW560_31250.
3) Guanine <=> Xanthine. Reaction R01676. No gene is listed for this step.
4) Xanthine <=> Urate. Reaction R02103 (pucD, HW560_22735, HW560_22725), as in step 7 of module M00958.

Acylglycerol degradation (module M00098, partly present)
1) Triacylglycerol <=> 1,2-Diacyl-sn-glycerol. Triacylglycerol + H2O <=> 1,2-Diacyl-sn-glycerol + Fatty acid (R02250, EC 3.1.1.3). Catalysed by triacylglycerol lipase: HW560_03410.
2) 1,2-Diacyl-sn-glycerol <=> 1-Acylglycerol. 1,2-Diacyl-sn-glycerol + H2O <=> 1-Acylglycerol + Fatty acid (R02687, EC 3.1.1.3). Catalysed by triacylglycerol lipase: HW560_03410.
3) 1-Acylglycerol <=> Glycerol. Reaction R01351. No gene is listed for this step.

Glycogen degradation, glycogen => glucose-6P (module M00855, partly present)
1) Starch <=> D-Glucose 1-phosphate. Starch + Orthophosphate <=> Amylose + D-Glucose 1-phosphate (R02111, EC 2.4.1.1). Catalysed by glycogen phosphorylase: HW560_25395; pullulanase: pulA (HW560_12825), pulA (HW560_12830).
2) D-Glucose 1-phosphate <=> D-Glucose 6-phosphate (R08639, EC 5.4.2.2). Catalysed by phosphoglucomutase: HW560_08600.

UDP-Xyl/L-Ara biosynthesis, UDP-Glc => UDP-Xyl => UDP-L-Ala (module M00997, partly present)
1) UDP-glucose <=> UDP-glucuronate. UDP-glucose + H2O + 2 NAD+ <=> UDP-glucuronate + 2 NADH + 2 H+ (R00286, EC 1.1.1.22). Catalysed by UDPglucose 6-dehydrogenase: HW560_31890.
2) UDP-glucuronate <=> UDP-D-xylose. UDP-glucuronate <=> UDP-D-xylose + CO2 (R01384, EC 4.1.1.35). Catalysed by UDP-glucuronate decarboxylase: HW560_31940.
3) UDP-D-xylose <=> UDP-L-arabinose. Reaction R01473. No gene is listed for this step.

GDP-Man biosynthesis, Fru-6P => GDP-Man (module M01000, partly present)
1) D-Fructose 6-phosphate <=> D-Mannose 6-phosphate. D-Mannose 6-phosphate <=> D-Fructose 6-phosphate (R00772, EC 5.3.1.8). Catalysed by mannose-6-phosphate isomerase: HW560_29485; mannose-1-phosphate guanylyltransferase / mannose-6-phosphate isomerase: HW560_21250.
2) D-Mannose 6-phosphate <=> D-Mannose 1-phosphate. Reaction R01818. No gene is listed for this step.
3) D-Mannose 1-phosphate <=> GDP-mannose. GTP + D-Mannose 1-phosphate <=> Diphosphate + GDP-mannose (R00885, EC 2.7.7.13). Catalysed by mannose-1-phosphate guanylyltransferase: HW560_31895; mannose-1-phosphate guanylyltransferase / mannose-6-phosphate isomerase: HW560_21250.

Further reactions
* Propenoyl-CoA <=> Propanoyl-CoA. Propanoyl-CoA + NADP+ <=> Propenoyl-CoA + NADPH + H+ (R00919, EC 1.3.1.-). Catalysed by acrylyl-CoA reductase (NADPH): HW560_26525.
* 7,9,12-Octaketide intermediate 3 <=> Octaketide bicyclic intermediate. 7,9,12-Octaketide intermediate 3 <=> Octaketide bicyclic intermediate + H2O (R09305, EC 4.-.-.-). Catalysed by cyclase: HW560_23665.
* Catechol <=> 2-Hydroxymuconate semialdehyde. Catechol + Oxygen <=> 2-Hydroxymuconate semialdehyde (R00816, EC 1.13.11.2). Catalysed by catechol 2,3-dioxygenase: HW560_31810.
* 2-Hydroxymuconate <=> gamma-Oxalocrotonate (R03966, EC 5.3.2.6). Catalysed by 4-oxalocrotonate tautomerase: HW560_06830, HW560_33075.
* 4-Hydroxy-2-oxopentanoate <=> Pyruvate + Acetaldehyde. Acetaldehyde + Pyruvate <=> 4-Hydroxy-2-oxopentanoate (R00750, EC 4.1.3.39). Catalysed by 4-hydroxy 2-oxovalerate aldolase: HW560_29315.
* Acetaldehyde <=> Acetyl-CoA. Acetaldehyde + CoA + NAD+ <=> Acetyl-CoA + NADH + H+ (R00228, EC 1.2.1.10). Catalysed by acetaldehyde dehydrogenase / alcohol dehydrogenase: adhE (HW560_16705).
* 4-Methylcatechol <=> 2-Hydroxy-5-methyl-cis,cis-muconic semialdehyde. 4-Methylcatechol + Oxygen <=> 2-Hydroxy-5-methyl-cis,cis-muconic semialdehyde (R05295, EC 1.13.11.2). Catalysed by catechol 2,3-dioxygenase: HW560_31810.
* 2-Hydroxy-5-methyl-cis,cis-muconate <=> 2-Oxo-5-methyl-cis-muconate (R05389, EC 5.3.2.6). Catalysed by 4-oxalocrotonate tautomerase: HW560_06830, HW560_33075.
* 2-Oxoglutarate <=> L-Glutamate. L-Glutamate + NADP+ + H2O <=> 2-Oxoglutarate + Ammonia + NADPH + H+ (R00248, EC 1.4.1.13, 1.4.1.4). Catalysed by glutamate dehydrogenase (NADP+): gdhA (HW560_13725); glutamate synthase (NADPH) large chain: gltB (HW560_31985); glutamate synthase (NADPH) small chain: HW560_19130.
* trans-Anhydromevalonate 5-phosphate <=> Isopentenyl phosphate. trans-Anhydromevalonate 5-phosphate <=> Isopentenyl phosphate + CO2 (R12895, EC 4.1.1.126). Catalysed by flavin prenyltransferase: HW560_17440.
* L-Lysine <=> D-Lysine (R00460, EC 5.1.1.10). Catalysed by amino-acid racemase: HW560_00705.
* L-2-Aminoadipate <=> 2-Oxoadipate. L-2-Aminoadipate + 2-Oxoglutarate <=> 2-Oxoadipate + L-Glutamate (R01939, EC 2.6.1.39). Catalysed by 2-aminoadipate transaminase: HW560_15075, HW560_23740, HW560_28965.
* D-Glycerate <=> 2-Phospho-D-glycerate. D-Glycerate + ATP <=> 2-Phospho-D-glycerate + ADP (R08572, EC 2.7.1.165). Catalysed by glycerate 2-kinase: HW560_06340.
* UDP-N-acetyl-alpha-D-glucosamine <=> UDP-3-O-(3-hydroxytetradecanoyl)-N-acetylglucosamine. (3R)-3-Hydroxytetradecanoyl-[acyl-carrier protein] + UDP-N-acetyl-alpha-D-glucosamine <=> Acyl-carrier protein + UDP-3-O-(3-hydroxytetradecanoyl)-N-acetylglucosamine (R04567, EC 2.3.1.129). Catalysed by UDP-N-acetylglucosamine acyltransferase: lpxA (HW560_32865).
* UDP-3-O-(3-hydroxytetradecanoyl)-N-acetylglucosamine <=> UDP-3-O-(3-hydroxytetradecanoyl)-D-glucosamine. UDP-3-O-(3-hydroxytetradecanoyl)-N-acetylglucosamine + H2O <=> UDP-3-O-(3-hydroxytetradecanoyl)-D-glucosamine + Acetate (R04587, EC 3.5.1.108). Catalysed by UDP-3-O-[3-hydroxymyristoyl] N-acetylglucosamine deacetylase: lpxC (HW560_32875).
* UDP-3-O-(3-hydroxytetradecanoyl)-D-glucosamine <=> UDP-2,3-bis(3-hydroxytetradecanoyl)glucosamine. UDP-3-O-(3-hydroxytetradecanoyl)-D-glucosamine + (3R)-3-Hydroxytetradecanoyl-[acyl-carrier protein] <=> UDP-2,3-bis(3-hydroxytetradecanoyl)glucosamine + Acyl-carrier protein (R04550, EC 2.3.1.191). Catalysed by UDP-3-O-[3-hydroxymyristoyl] glucosamine N-acyltransferase: lpxD (HW560_32870).
* 2-Phosphoglycolate <=> Glycolate. 2-Phosphoglycolate + H2O <=> Glycolate + Orthophosphate (R01334, EC 3.1.3.18). Catalysed by phosphoglycolate phosphatase: HW560_06400, HW560_12670, HW560_28690.
* Glyoxylate + L-Glutamate <=> 2-Oxoglutarate + Glycine. Glycine + 2-Oxoglutarate <=> Glyoxylate + L-Glutamate (R00372, EC 2.6.1.-). Catalysed by 2-aminoadipate transaminase: HW560_15075, HW560_23740, HW560_28965.
* Glyoxylate <=> Glycine. L-Alanine + Glyoxylate <=> Pyruvate + Glycine (R00369, EC 2.6.1.-). Catalysed by 2-aminoadipate transaminase: HW560_15075, HW560_23740, HW560_28965.
* Uridine <=> alpha-D-Ribose 1-phosphate. Uridine + Orthophosphate <=> Uracil + alpha-D-Ribose 1-phosphate (R01876, EC 2.4.2.2, 2.4.2.3). Catalysed by pyrimidine-nucleoside phosphorylase: HW560_22555; uridine phosphorylase: HW560_03170; purine/pyrimidine-nucleoside phosphorylase: HW560_31250.
* D-Ribulose 1-phosphate <=> Glycerone phosphate. D-Ribulose 1-phosphate <=> Glycerone phosphate + Glycolaldehyde (R12696, EC 4.1.2.17). Catalysed by L-fuculose-phosphate aldolase: HW560_22640.
* Demethylmenaquinol <=> Menaquinol. Demethylmenaquinol + S-Adenosyl-L-methionine <=> Menaquinol + S-Adenosyl-L-homocysteine (R09736, EC 2.1.1.163). Catalysed by demethylmenaquinone methyltransferase / 2-methoxy-6-polyprenyl-1,4-benzoquinol methylase: HW560_17430.
* 4-Hydroxybenzoate + all-trans-Polyprenyl diphosphate <=> 4-Hydroxy-3-polyprenylbenzoate. all-trans-Polyprenyl diphosphate + 4-Hydroxybenzoate <=> 4-Hydroxy-3-polyprenylbenzoate + Diphosphate (R05000, EC 2.5.1.39). Catalysed by 4-hydroxybenzoate polyprenyltransferase: HW560_17435.
* 4-Hydroxy-3-polyprenylbenzoate <=> 2-Polyprenylphenol. 2-Polyprenylphenol + CO2 <=> 4-Hydroxy-3-polyprenylbenzoate (R04985, EC 4.1.1.98). Catalysed by 4-hydroxy-3-polyprenylbenzoate decarboxylase: HW560_25070; flavin prenyltransferase: HW560_17440.
* 2-Methoxy-6-all-trans-polyprenyl-1,4-benzoquinol <=> 5-Methoxy-2-methyl-3-(all-trans-polyprenyl)benzene-1,4-diol. S-Adenosyl-L-methionine + 2-Methoxy-6-all-trans-polyprenyl-1,4-benzoquinol <=> S-Adenosyl-L-homocysteine + 5-Methoxy-2-methyl-3-(all-trans-polyprenyl)benzene-1,4-diol (R09737, EC 2.1.1.201). Catalysed by demethylmenaquinone methyltransferase / 2-methoxy-6-polyprenyl-1,4-benzoquinol methylase: HW560_17430.
* beta-D-Glucuronoside <=> D-Glucuronate. H2O + beta-D-Glucuronoside <=> D-Glucuronate + Alcohol (R01478, EC 3.2.1.31). Catalysed by beta-glucuronidase: HW560_22215.
* Xylitol <=> D-Xylulose. Xylitol + NAD+ <=> D-Xylulose + NADH + H+ (R01896, EC 1.1.1.14). Catalysed by L-iditol 2-dehydrogenase: HW560_22455.
* D-Xylulose <=> D-Xylulose 5-phosphate. ATP + D-Xylulose <=> ADP + D-Xylulose 5-phosphate (R01639, EC 2.7.1.17). Catalysed by xylulokinase: xylB (HW560_10270).
* N-Succinyl-2-L-amino-6-oxoheptanedioate <=> N-Succinyl-LL-2,6-diaminoheptanedioate. N-Succinyl-LL-2,6-diaminoheptanedioate + 2-Oxoglutarate <=> N-Succinyl-2-L-amino-6-oxoheptanedioate + L-Glutamate (R04475, EC 2.6.1.17). Catalysed by acetylornithine/N-succinyldiaminopimelate aminotransferase: HW560_08875.
* (GlcA)2 (GlcNAc)1 (S)1 <=> (GlcA)1 (GlcNAc)1 (S)1. G13040 + H2O <=> G09660 + D-Glucuronate (R07818, EC 3.2.1.31). Catalysed by beta-glucuronidase: HW560_22215.
* (3S)-3-Hydroxyadipyl-CoA <=> 3-Oxoadipyl-CoA. (3S)-3-Hydroxyadipyl-CoA + NAD+ <=> 3-Oxoadipyl-CoA + NADH + H+ (R06941, EC 1.1.1.157). Catalysed by 3-hydroxybutyryl-CoA dehydrogenase: HW560_17670.
* L-Leucine <=> 4-Methyl-2-oxopentanoate. L-Leucine + 2-Oxoglutarate <=> 4-Methyl-2-oxopentanoate + L-Glutamate (R01090, EC 2.6.1.42). Catalysed by branched-chain amino acid aminotransferase: ilvE, HW560_20495.
* 4-Methyl-2-oxopentanoate + Thiamin diphosphate <=> 3-Methyl-1-hydroxybutyl-ThPP + CO2 (R07601, EC 1.2.4.4). Catalysed by 2-oxoisovalerate dehydrogenase E1 component subunit alpha: HW560_17045; 2-oxoisovalerate dehydrogenase E1 component subunit beta: HW560_17050.
* 3-Methyl-1-hydroxybutyl-ThPP + Enzyme N6-(lipoyl)lysine <=> [Dihydrolipoyllysine-residue (2-methylpropanoyl)transferase] S-(3-methylbutanoyl)dihydrolipoyllysine + Thiamin diphosphate (R07602, EC 1.2.4.4). Catalysed by 2-oxoisovalerate dehydrogenase E1 component subunit alpha: HW560_17045; 2-oxoisovalerate dehydrogenase E1 component subunit beta: HW560_17050.
* [Dihydrolipoyllysine-residue (2-methylpropanoyl)transferase] S-(3-methylbutanoyl)dihydrolipoyllysine <=> 3-Methylbutanoyl-CoA + Enzyme N6-(dihydrolipoyl)lysine. 3-Methylbutanoyl-CoA + Enzyme N6-(dihydrolipoyl)lysine <=> CoA + [Dihydrolipoyllysine-residue (2-methylpropanoyl)transferase] S-(3-methylbutanoyl)dihydrolipoyllysine (R04097, EC 2.3.1.168). Catalysed by 2-oxoisovalerate dehydrogenase E2 component (dihydrolipoyl transacylase): HW560_17055.
* Anthraniloyl-CoA <=> 2-Methylquinolin-4-ol. Anthraniloyl-CoA + 2 Malonyl-CoA <=> 2-Methylquinolin-4-ol + 3 CO2 + 3 CoA (R12049, EC 2.3.1.-). Catalysed by acyl carrier protein: HW560_01315, acpP (HW560_27165).
* Indoleglycerol phosphate <=> Indole. Indoleglycerol phosphate <=> Indole + D-Glyceraldehyde 3-phosphate (R02340, EC 4.2.1.20). Catalysed by tryptophan synthase alpha chain: HW560_17500; tryptophan synthase beta chain: trpB.
* L-2-Amino-6-oxoheptanedioate <=> meso-2,6-Diaminoheptanedioate. meso-2,6-Diaminoheptanedioate + NADP+ + H2O <=> L-2-Amino-6-oxoheptanedioate + Ammonia + NADPH + H+ (R02755, EC 1.4.1.16). Catalysed by diaminopimelate dehydrogenase: HW560_13710.
* Acetate <=> Acetyl-CoA. ATP + Acetate + CoA <=> AMP + Diphosphate + Acetyl-CoA (R00235, EC 6.2.1.1). Catalysed by acetyl-CoA synthetase: acsA (HW560_16090), HW560_24950.
* 5,10-Methylenetetrahydrofolate <=> 5-Methyltetrahydrofolate. 5-Methyltetrahydrofolate + NAD+ <=> 5,10-Methylenetetrahydrofolate + NADH + H+ (R07168, EC 1.5.1.54). Catalysed by methionine synthase / methylenetetrahydrofolate reductase (NADH): HW560_16215.
* 2-Oxo-3-hydroxy-4-phosphobutanoate <=> O-Phospho-4-hydroxy-L-threonine. O-Phospho-4-hydroxy-L-threonine + 2-Oxoglutarate <=> 2-Oxo-3-hydroxy-4-phosphobutanoate + L-Glutamate (R05085, EC 2.6.1.52). Catalysed by phosphoserine aminotransferase: serC.
* Thiamin monophosphate <=> Thiamine. Thiamin monophosphate + H2O <=> Thiamine + Orthophosphate (R02135, EC 3.1.3.1, 3.1.3.100). Catalysed by alkaline phosphatase: HW560_13955, HW560_22875; ribosome biogenesis GTPase / thiamine phosphate phosphatase: rsgA (HW560_16280), rsgA (HW560_26420).
* Thiamine <=> Thiamin diphosphate. ATP + Thiamine <=> AMP + Thiamin diphosphate (R00619, EC 2.7.6.2). Catalysed by thiamine pyrophosphokinase: HW560_19080.
* 2-trans,6-trans-Farnesal <=> Farnesoic acid. 2-trans,6-trans-Farnesal + NAD+ + H2O <=> Farnesoic acid + NADH + H+ (R08146, EC 1.2.1.3). Catalysed by aldehyde dehydrogenase (NAD+): HW560_18890, HW560_22475.
* L-Threonine <=> 2-Oxobutanoate. L-Threonine <=> 2-Oxobutanoate + Ammonia (R00996, EC 4.3.1.19). Catalysed by threonine dehydratase: ilvA.
* S-Adenosyl-L-homocysteine <=> S-Ribosyl-L-homocysteine. S-Adenosyl-L-homocysteine + H2O <=> S-Ribosyl-L-homocysteine + Adenine (R00194, EC 3.2.2.9). Catalysed by adenosylhomocysteine nucleosidase: HW560_16080, HW560_27700.
* 7,8-Dihydroneopterin 3'-triphosphate <=> 6-Pyruvoyltetrahydropterin. 7,8-Dihydroneopterin 3'-triphosphate <=> 6-Pyruvoyltetrahydropterin + Triphosphate (R04286, EC 4.2.3.12). Catalysed by 6-pyruvoyltetrahydropterin/6-carboxytetrahydropterin synthase: queD.
* Ammonia <=> L-Glutamine. ATP + L-Glutamate + Ammonia <=> ADP + Orthophosphate + L-Glutamine (R00253, EC 6.3.1.2). Catalysed by glutamine synthetase: glnA (HW560_18500), glnA (HW560_29045).
* (2R)-O-Phospho-3-sulfolactate <=> (2R)-3-Sulfolactate. (2R)-O-Phospho-3-sulfolactate + H2O <=> (2R)-3-Sulfolactate + Orthophosphate (R05789, EC 3.1.3.71). Catalysed by 2-phosphosulfolactate phosphatase: HW560_16845.
* (2R)-3-Sulfolactate <=> 3-Sulfopyruvate. (2R)-3-Sulfolactate + NAD+ <=> 3-Sulfopyruvate + NADH + H+ (R07136, EC 1.1.1.37). Catalysed by malate dehydrogenase: mdh.
* L-Arginine <=> L-Ornithine + Urea. L-Arginine + H2O <=> L-Ornithine + Urea (R00551, EC 3.5.3.1). Catalysed by arginase: rocF (HW560_03750), HW560_23330.
* 3-Oxopropanoate <=> Acetyl-CoA. 3-Oxopropanoate + CoA + NAD+ <=> Acetyl-CoA + CO2 + NADH + H+ (R00705, EC 1.2.1.18, 1.2.1.27). Catalysed by malonate-semialdehyde dehydrogenase (acetylating) / methylmalonate-semialdehyde dehydrogenase: HW560_03900.
* 3-Oxopropanoate <=> Acetyl-CoA. 3-Oxopropanoate + CoA + NADP+ <=> Acetyl-CoA + CO2 + NADPH + H+ (R00706, EC 1.2.1.18). Catalysed by malonate-semialdehyde dehydrogenase (acetylating) / methylmalonate-semialdehyde dehydrogenase: HW560_03900.
* O-Phospho-L-homoserine <=> L-Threonine. O-Phospho-L-homoserine + H2O <=> L-Threonine + Orthophosphate (R01466, EC 4.2.3.1). Catalysed by threonine synthase: HW560_12250.
* L-Ribulose 5-phosphate <=> D-Xylulose 5-phosphate (R05850, EC 5.1.3.4). Catalysed by L-ribulose-5-phosphate 4-epimerase: HW560_05920.
* Acetoacetate <=> Acetone. Acetoacetate <=> Acetone + CO2 (R01366, EC 4.1.1.4). Catalysed by acetoacetate decarboxylase: HW560_19820.
* 3-Aminopropanal <=> beta-Alanine. 3-Aminopropanal + NAD+ + H2O <=> beta-Alanine + NADH + H+ (R00904, EC 1.2.1.3). Catalysed by aldehyde dehydrogenase (NAD+): HW560_18890, HW560_22475.
* 8-Amino-7-(carboxyamino)nonanoate <=> Dethiobiotin. 8-Amino-7-(carboxyamino)nonanoate + ATP <=> Dethiobiotin + ADP + Orthophosphate (R12934, EC 6.3.3.3). Catalysed by dethiobiotin synthetase: bioD.
* UDP-N-acetyl-alpha-D-glucosamine <=> UDP-N-acetyl-2-amino-2-deoxy-D-glucuronate. UDP-N-acetyl-alpha-D-glucosamine + 2 NAD+ + H2O <=> UDP-N-acetyl-2-amino-2-deoxy-D-glucuronate + 2 NADH + 2 H+ (R00421, EC 1.1.1.136). Catalysed by UDP-N-acetyl-D-glucosamine dehydrogenase: HW560_16385.
* Decaprenol phosphate + UDP-N-acetyl-D-glucosamine <=> GlcNAc-pyrophosphoryldecaprenol. UDP-N-acetyl-D-glucosamine + Decaprenol phosphate <=> UMP + GlcNAc-pyrophosphoryldecaprenol (R12075, EC 2.7.8.35). Catalysed by UDP-GlcNAc:undecaprenyl-phosphate/decaprenyl-phosphate GlcNAc-1-phosphate transferase: HW560_08620.
* 1D-myo-Inositol 3-phosphate <=> myo-Inositol. 1D-myo-Inositol 3-phosphate + H2O <=> myo-Inositol + Orthophosphate (R01187, EC 3.1.3.25). Catalysed by myo-inositol-1(or 4)-monophosphatase: HW560_01900, HW560_30045.
* N4-Acetylaminobutanal <=> 4-Acetamidobutanoate. N4-Acetylaminobutanal + NAD+ + H2O <=> 4-Acetamidobutanoate + NADH + H+ (R05050, EC 1.2.1.3). Catalysed by aldehyde dehydrogenase (NAD+): HW560_18890, HW560_22475.
* 1-Acyl-sn-glycerol 3-phosphate <=> Phosphatidate. Phosphatidate + CoA <=> 1-Acyl-sn-glycerol 3-phosphate + Acyl-CoA (R02241, EC 2.3.1.51). Catalysed by 1-acyl-sn-glycerol-3-phosphate acyltransferase: HW560_17330.
* 2,5-Dioxopentanoate <=> 2-Oxoglutarate. 2,5-Dioxopentanoate + NADP+ + H2O <=> 2-Oxoglutarate + NADPH + H+ (R00264, EC 1.2.1.3). Catalysed by aldehyde dehydrogenase (NAD+): HW560_18890, HW560_22475.
* 1,6-Anhydro-N-acetyl-beta-muramate <=> N-Acetylmuramic acid 6-phosphate. ATP + 1,6-Anhydro-N-acetyl-beta-muramate + H2O <=> ADP + N-Acetylmuramic acid 6-phosphate (R12755, EC 2.7.1.170). Catalysed by anhydro-N-acetylmuramic acid kinase: HW560_03585.
* alpha-D-Glucose 6-phosphate <=> D-Glucose 1-phosphate. D-Glucose 1-phosphate <=> alpha-D-Glucose 6-phosphate (R00959, EC 5.4.2.2). Catalysed by phosphoglucomutase: HW560_08600.
* L-Ornithine <=> D-Ornithine (R00672, EC 5.1.1.10). Catalysed by amino-acid racemase: HW560_00705.
* Dihydrolipoylprotein <=> Enzyme N6-(dihydrolipoyl)lysine. Dihydrolipoylprotein + Lipoyl-carrier protein E2 <=> Glycine cleavage system H + Enzyme N6-(dihydrolipoyl)lysine (R12432, EC 2.3.1.204). Catalysed by lipoyl-[GcvH]:protein N-lipoyltransferase: HW560_02015.
* L-Arogenate <=> L-Phenylalanine. L-Arogenate <=> L-Phenylalanine + H2O + CO2 (R00691, EC 4.2.1.51). Catalysed by prephenate dehydratase: pheA.
* L-Glutamate 5-semialdehyde <=> L-Glutamate. L-Glutamate 5-semialdehyde + NADP+ + H2O <=> L-Glutamate + NADPH + H+ (R13148, EC 1.2.1.88). Catalysed by 1-pyrroline-5-carboxylate dehydrogenase: pruA (HW560_32555).
* UDP-N,N'-diacetylbacillosamine <=> 2,4-Diacetamido-2,4,6-trideoxy-D-mannopyranose. UDP-N,N'-diacetylbacillosamine + H2O <=> UDP + 2,4-Diacetamido-2,4,6-trideoxy-D-mannopyranose (R10187, EC 3.2.1.184). Catalysed by GDP/UDP-N,N'-diacetylbacillosamine 2-epimerase (hydrolysing): neuC (HW560_08785).
* UDP-N-acetyl-alpha-D-glucosamine <=> UDP-N-acetyl-D-mannosamine (R00420, EC 5.1.3.14). Catalysed by UDP-N-acetylglucosamine 2-epimerase (non-hydrolysing): wecB (HW560_08495), wecB (HW560_11610).
* Hexadecanoic acid <=> Palmitoyl-CoA. ATP + Hexadecanoic acid + CoA <=> AMP + Palmitoyl-CoA + Diphosphate (R01280, EC 6.2.1.3). Catalysed by long-chain-fatty-acid---CoA ligase: HW560_01310.
* D-Ribose 5-phosphate <=> 5-Phospho-alpha-D-ribose 1-diphosphate. ATP + D-Ribose 5-phosphate <=> AMP + 5-Phospho-alpha-D-ribose 1-diphosphate (R01049, EC 2.7.6.1). Catalysed by ribose-phosphate pyrophosphokinase: HW560_04580, HW560_05185.
